One subsystem of 1196163.3 (emmamglass/PATHGENN), a genome-scale metabolic model of Listeria monocytogenes serotype 1/2b str. 10-0810: 6 reactions and 7 genes.
The model file names no subsystems; reactions are grouped by the subsystem or pathway that their identifiers have in BiGG, VMH, KEGG or MetaCyc, so a group may be only a fragment of its pathway.
Identifiers like lmoz:LM1816_18530 are KEGG genes, often of other species, which seem to stand in for this genome's matching genes.

1. Indole Acetamide Hydrolase, EC 3.5.1.4
   Indole-3-acetamide + H2O → Indoleacetate + NH3  (cytosol)
   Genes: lmoz:LM1816_18530 or lmc:Lm4b_02570 or fbt:D770_25305 or lagg:B0E33_10030

2. Hydorogen-peroxide:hydrogen-peroxide oxidoreductase, EC 1.11.1.21, 1.11.1.6
   2 3-Hydroxyanthranilate + 4 O2 → 2 O2- + Cinnavalininate + 2 H2O2 + 2 H+  (cytosol)
   Genes: lmc:Lm4b_02761 or rsa:RSal33209_0845

3. Acetyl-CoA:aralkylamine N-acetyltransferase, EC 2.3.1.87
   Serotonin + Acetyl-CoA → N-Acetylserotonin + CoA + H+  (cytosol)
   Genes: daf:Desaf_0496

4. L-tryptophan:oxygen 2,3-oxidoreductase (decyclizing), EC 1.13.11.11, 1.13.11.52
   O2 + L-Tryptophan → N-Formylkynurenine  (cytosol)

5. Formylkynurenine hydrolase, EC 3.7.1.3
   N-Formylkynurenine + H2O → Formylanthranilate + L-Alanine + H+  (cytosol)

6. N-Formylanthranilate amidohydrolase, EC 3.5.1.9
   Formylanthranilate + H2O ⇌ Formate + H+ + Anthranilate  (cytosol)

Genes: lmoz:LM1816_18530, lmc:Lm4b_02570, fbt:D770_25305, lagg:B0E33_10030, lmc:Lm4b_02761, rsa:RSal33209_0845, daf:Desaf_0496

Subsystem: Tryptophan metabolism